One subsystem of salmonella_gem (brianjamesschmidt/gim3e), a genome-scale metabolic model of Salmonella enterica subsp. enterica serovar Typhimurium str. LT2: 12 reactions and 15 genes.

1. S adenosylhomocysteine nucleosidase, EC 3.2.2.9
   H2O + S-Adenosyl-L-homocysteine → S-Ribosyl-L-homocysteine + Adenine  (cytoplasm)
   Genes: pfs

2. S ribosylhomocysteine cleavage enzyme, EC 4.4.1.21
   S-Ribosyl-L-homocysteine → L-Homocysteine + 4-5-dihydroxy-2-3-pentanedione  (cytoplasm)
   Genes: luxS

3. 4 5 dihydroxy 2 3 pentanedione cyclization spontaneous
   4-5-dihydroxy-2-3-pentanedione → H2O + 4-hydroxy-5-methyl-3-2H-furanone  (cytoplasm)
   Genes: none (spontaneous)

4. methionine synthase, EC 2.1.1.13
   5-Methyltetrahydrofolate + L-Homocysteine → L-Methionine + H + 5-6-7-8-Tetrahydrofolate  (cytoplasm)
   Genes: metH or metE

5. methionine adenosyltransferase, EC 2.5.1.6
   ATP + H2O + L-Methionine → S-Adenosyl-L-methionine + Diphosphate + Phosphate  (cytoplasm)
   Genes: metK

6. methionine oxidation spontaneous
   L-Methionine + Hydrogen-peroxide → H2O + L-Methionine-Sulfoxide  (cytoplasm)
   Genes: none (spontaneous)

7. L methionine S oxide reductase, EC 1.8.4.13, 1.8.4.14
   L-Methionine-Sulfoxide + Reduced-thioredoxin → H2O + L-Methionine + Oxidized-thioredoxin  (cytoplasm)
   Genes: (msrA and trxC) or (msrA and trxA)

8. methionine oxidation 2 spontaneous
   L-Methionine + Hydrogen-peroxide → H2O + L-methionine-R-sulfoxide  (cytoplasm)
   Genes: none (spontaneous)

9. L methionine R sulfoxide reductase, EC 1.8.4.14
   L-methionine-R-sulfoxide + Reduced-thioredoxin → H2O + L-Methionine + Oxidized-thioredoxin  (cytoplasm)
   Genes: (yeaA and trxC) or (yeaA and trxA)

10. homoserine O succinyltransferase, EC 2.3.1.46
   Succinyl-CoA + L-Homoserine → Coenzyme-A + O-Succinyl-L-homoserine  (cytoplasm)
   Genes: metA

11. O succinylhomoserine lyase L cysteine, EC 2.5.1.48
   L-Cysteine + O-Succinyl-L-homoserine → Succinate + L-Cystathionine + H  (cytoplasm)
   Genes: metB or STM3624A

12. cystathionine b lyase, EC 4.4.1.8
   L-Cystathionine + H2O → Ammonium + L-Homocysteine + Pyruvate  (cytoplasm)
   Genes: malY or metC or STM1557

Subsystem: Methionine Metabolism